A KEGG organism pathway
Organism: Achromobacter xylosoxidans NH44784-1996 (Prokaryotes > Bacteria > Betaproteobacteria > Achromobacter)
Genes are placed on KEGG's reference pathway by orthology. The organism may not use every step.

Reactions
* Hydrogen selenide => Selenophosphoric acid. ATP + Hydrogen selenide + H2O <=> AMP + Selenophosphoric acid + Orthophosphate (R03595, EC 2.7.9.3). Catalysed by selenide, water dikinase: NH44784_018371.
* L-Seryl-tRNA(Sec) + Selenophosphoric acid => L-Selenocysteinyl-tRNA(Sec). L-Seryl-tRNA(Sec) + Selenophosphoric acid <=> L-Selenocysteinyl-tRNA(Sec) + Orthophosphate (R08219, EC 2.9.1.1). Catalysed by L-seryl-tRNA(Ser) seleniumtransferase: NH44784_018421.
* Selenate => Adenylyl selenate. ATP + Selenate <=> Diphosphate + Adenylyl selenate (R04929, EC 2.7.7.4). Catalysed by sulfate adenylyltransferase subunit 1: NH44784_003401; sulfate adenylyltransferase subunit 2: NH44784_003411.
* L-Selenocystathionine => Selenohomocysteine. L-Selenocystathionine + H2O <=> Selenohomocysteine + Ammonia + Pyruvate (R04941, EC 4.4.1.13). Catalysed by cysteine-S-conjugate beta-lyase: NH44784_020731, NH44784_022401, NH44784_047921, NH44784_048711.
* Selenohomocysteine => L-Selenomethionine. Selenohomocysteine + 5-Methyltetrahydropteroyltri-L-glutamate <=> L-Selenomethionine + Tetrahydropteroyltri-L-glutamate (R09365, EC 2.1.1.13, 2.1.1.14). Catalysed by 5-methyltetrahydrofolate--homocysteine methyltransferase: NH44784_016741; 5-methyltetrahydropteroyltriglutamate--homocysteine methyltransferase: NH44784_002261, NH44784_052721.
* L-Selenomethionine => Methaneselenol. L-Selenomethionine + H2O <=> Methaneselenol + Ammonia + 2-Oxobutanoate (R04770, EC 4.4.1.11). Catalysed by methionine-gamma-lyase: NH44784_051941, NH44784_057751.
* L-Selenomethionine => Selenomethionyl-tRNA(Met). ATP + L-Selenomethionine + tRNA(Met) <=> AMP + Diphosphate + Selenomethionyl-tRNA(Met) (R04773, EC 6.1.1.10). Catalysed by methionyl-tRNA synthetase: NH44784_029101.
* Selenite => Hydrogen selenide. Hydrogen selenide + 3 NADP+ + 3 H2O <=> Selenite + 3 NADPH + 5 H+ (R03596, EC 1.8.1.9). Catalysed by thioredoxin reductase (NADPH): NH44784_007921.
* Methylselenic acid => Methaneselenol. 2 NADPH + 2 H+ + Methylselenic acid <=> 2 NADP+ + 2 H2O + Methaneselenol (R09372, EC 1.8.1.9). Catalysed by thioredoxin reductase (NADPH): NH44784_007921.

This pathway is Selenocompound metabolism - Achromobacter xylosoxidans NH44784-1996.
KEGG pathway axo00450
Class: Metabolism > Metabolism of other amino acids
